SRR9222105.asm1 (Gibbons-Lab/2021_microbiome_course_data): Carbohydrate Metabolism
Organism: an organism or community that the file does not name
6 reactions and 4 genes.
The model file names no subsystems; reactions are grouped by the subsystem or pathway that their identifiers have in BiGG, VMH, KEGG or MetaCyc, so a group may be only a fragment of its pathway.

- H2O + Lactose-6-phosphate ⇌ D-Galactose 6-phosphate + Beta-D-Glucose in the cytosol. 6-phospho-beta-galactosidase, encoded by k141_35_15.
- ATP + Beta-D-Glucose → ADP + Beta D glucose 6 phosphate + H+ in the cytosol. ATP D-glucose 6-phosphotransferase, encoded by k141_30_360.
- Arbutin 6-phosphate + H2O → Beta D glucose 6 phosphate + Hydroquinone in the cytosol. Arbutin 6-phosphate glucohydrolase, encoded by k141_35_15.
- N-Acetyl-D-mannosamine + ATP → N-Acetyl-D-mannosamine 6-phosphate + ADP + H+ in the cytosol. N-acetyl-D-mannosamine kinase, encoded by k141_44_22.
- ATP + D-Glucose → ADP + D-Glucose 6-phosphate + H+ in the cytosol. Hexokinase (D-glucose:ATP), encoded by k141_30_360.
- ATP + D-Tagatose 6-phosphate → ADP + D-Tagatose 1,6-biphosphate + H+ in the cytosol. Tagatose-6-phosphate kinase, encoded by k141_4_102.